SRR9205995.asm1 (Gibbons-Lab/2021_microbiome_course_data): Carbohydrates and related molecules
Organism: an organism or community that the file does not name
6 reactions and 5 genes.
The model file names no subsystems; reactions are grouped by the subsystem or pathway that their identifiers have in BiGG, VMH, KEGG or MetaCyc, so a group may be only a fragment of its pathway.

reaction | equation | compartment | EC | gene rule | PMID
Arabinose reductase | L-Arabinose + H+ + NADPH <-> L Arabinitol + NADP+ | cytosol | 1.1.1.2, 1.1.1.21 | k141_50_24 | -
FORAMD | Formamide + H2O -> Formate + Ammonium | cytosol | 3.5.1.49 | k141_50_6 | -
Glyoxalate carboligase | 2 Glyoxylate + H+ -> 2 Hydroxy 3 oxopropanoate + CO2 | cytosol | 4.1.1.47 | k141_31_36 | -
2 hydroxy 3 oxopropionate reductase  NAD | (R)-Glycerate + NAD+ <-> 2 Hydroxy 3 oxopropanoate + H+ + NADH | cytosol | 1.1.1.60 | - | -
Succinate dehydrogenase | FADH2 [cytosol] + 2 H+ [extracellular space] + Menaquinone 7 [cytosol] -> FAD [cytosol] + 2 H+ [cytosol] + Menaquinol 7 [cytosol] | several | - | k141_37_67 | -
Tartrate decarboxylase | H+ + L-tartrate -> CO2 + (R)-Glycerate | cytosol | 4.1.1.73 | k141_9_216 | -